One subsystem of Lactobacillus acetotolerans strain UBA4840 (Tjmoutinho/Lactobacillus), a genome-scale metabolic model of Lactobacillus acetotolerans: 11 reactions and 8 genes.
The model file names no subsystems; reactions are grouped by the subsystem or pathway that their identifiers have in BiGG, VMH, KEGG or MetaCyc, so a group may be only a fragment of its pathway.

reaction | equation | compartment | EC | gene rule | PMID
CDP-3,6-dideoxy-D-glucose 2-epimerase | CDPparatose <=> CDPtyvelose | cytosol | 5.1.3.10 | 1600_._18_._peg_._894 | -
N-Acetyl-D-glucosamine-6-phosphate amidohydrolase | H2O + N-Acetyl-D-glucosamine 6-phosphate <=> Acetate + D-Glucosamine phosphate | cytosol | 3.5.1.25 | 1600_._18_._peg_._776 | -
D-glucosamine-6-phosphate aminohydrolase (ketol isomerizing) | H2O + D-Glucosamine phosphate => NH3 + D-fructose-6-phosphate | cytosol | 3.5.99.6 | 1600_._18_._peg_._25 | -
D-Glucosamine 1-phosphate 1,6-phosphomutase | D-Glucosamine1-phosphate <=> D-Glucosamine phosphate | cytosol | 5.4.2.10 | 1600_._18_._peg_._890 | -
UDP-N-acetylmuramate:NADP+ oxidoreductase | NADP + UDP-MurNAc <=> NADPH + H+ + UDP-N-acetylglucosamine enolpyruvate | cytosol | 1.1.1.158, 1.3.1.98 | 1600_._18_._peg_._886 | -
Phosphoenolpyruvate:UDP-N-acetyl-D-glucosamine 1-carboxyvinyl-transferase | UDP-N-acetylglucosamine + Phosphoenolpyruvate <=> Phosphate + UDP-N-acetylglucosamine enolpyruvate | cytosol | 2.5.1.7 | 1600_._18_._peg_._1103 | -
Acetyl-CoA:D-glucosamine-1-phosphate N-acetyltransferase | Acetyl-CoA + D-Glucosamine1-phosphate => CoA + H+ + N-Acetyl-D-glucosamine1-phosphate | cytosol | 2.3.1.157 | 1600_._18_._peg_._1153 and 1600_._18_._peg_._1153 | -
UTP:N-acetyl-alpha-D-glucosamine-1-phosphate uridylyltransferase | UTP + N-Acetyl-D-glucosamine1-phosphate <=> PPi + UDP-N-acetylglucosamine | cytosol | 2.7.7.23 | 1600_._18_._peg_._1153 and 1600_._18_._peg_._1153 | -
UDP-N-acetyl-D-glucosamine 2-epimerase | H2O + UDP-N-acetylglucosamine => UDP + N-Acetyl-D-mannosamine | cytosol | 3.2.1.183, 5.1.3.14 | 1600_._18_._peg_._894 | -
UDP-N-acetyl-D-glucosamine 4-epimerase | UDP-N-acetylglucosamine <=> UDP-N-acetyl-D-galactosamine | cytosol | 5.1.3.2, 5.1.3.7 | 1600_._18_._peg_._244 | -
UDP-N-acetyl-D-glucosamine 2-epimerase | UDP-N-acetylglucosamine <=> UDP-N-acetyl-D-mannosamine | cytosol | 5.1.3.14 | 1600_._18_._peg_._894 | -

Subsystem: Amino sugar and nucleotide sugar metabolism